Pathway: Riboflavin metabolism - Shewanella sp. LZH-2
KEGG pathway shel00740
Organism: Shewanella sp. LZH-2 (Prokaryotes > Bacteria > other Gammaproteobacteria > Shewanella)
Derived from the reference map by orthology, which does not show that the pathway is active here.
Only part of this genome's gene assignments is listed here.
Class: Metabolism > Metabolism of cofactors and vitamins

[Riboflavin biosynthesis, plants and bacteria, GTP => riboflavin/FMN/FAD (module M00125, complete in this genome)]
1) GTP => 2,5-Diamino-6-(5-phospho-D-ribosylamino)pyrimidin-4(3H)-one. GTP + 4 H2O <=> Formate + 2,5-Diamino-6-(5-phospho-D-ribosylamino)pyrimidin-4(3H)-one + 2 Orthophosphate (R00425, EC 3.5.4.25). Catalysed by GTP cyclohydrolase II: ribA (JM642_08115); 3,4-dihydroxy 2-butanone 4-phosphate synthase / GTP cyclohydrolase II: JM642_05570.
2) 2,5-Diamino-6-(5-phospho-D-ribosylamino)pyrimidin-4(3H)-one => 5-Amino-6-(5'-phosphoribosylamino)uracil. 2,5-Diamino-6-(5-phospho-D-ribosylamino)pyrimidin-4(3H)-one + H2O <=> 5-Amino-6-(5'-phosphoribosylamino)uracil + Ammonia (R03459, EC 3.5.4.26). Catalysed by diaminohydroxyphosphoribosylaminopyrimidine deaminase / 5-amino-6-(5-phosphoribosylamino)uracil reductase: ribD (JM642_05560).
3) 5-Amino-6-(5'-phosphoribosylamino)uracil => 5-Amino-6-(5'-phospho-D-ribitylamino)uracil. 5-Amino-6-(5'-phospho-D-ribitylamino)uracil + NADP+ <=> 5-Amino-6-(5'-phosphoribosylamino)uracil + NADPH + H+ (R03458, EC 1.1.1.193). Catalysed by diaminohydroxyphosphoribosylaminopyrimidine deaminase / 5-amino-6-(5-phosphoribosylamino)uracil reductase: ribD.
4) 5-Amino-6-(5'-phospho-D-ribitylamino)uracil => 5-Amino-6-(1-D-ribitylamino)uracil. Reaction R07280.
5) New starting compound: D-Ribulose 5-phosphate => L-3,4-Dihydroxybutan-2-one 4-phosphate. D-Ribulose 5-phosphate <=> L-3,4-Dihydroxybutan-2-one 4-phosphate + Formate (R07281, EC 4.1.99.12). Catalysed by 3,4-dihydroxy 2-butanone 4-phosphate synthase: ribB (JM642_00615); 3,4-dihydroxy 2-butanone 4-phosphate synthase / GTP cyclohydrolase II: JM642_05570.
6) 5-Amino-6-(1-D-ribitylamino)uracil + L-3,4-Dihydroxybutan-2-one 4-phosphate => 6,7-Dimethyl-8-(D-ribityl)lumazine. 5-Amino-6-(1-D-ribitylamino)uracil + L-3,4-Dihydroxybutan-2-one 4-phosphate <=> 6,7-Dimethyl-8-(D-ribityl)lumazine + 2 H2O + Orthophosphate (R04457, EC 2.5.1.78). Catalysed by 6,7-dimethyl-8-ribityllumazine synthase: ribE (JM642_05575).
7) 6,7-Dimethyl-8-(D-ribityl)lumazine => Riboflavin. Reaction R00066.
8) Riboflavin => FMN. Reaction R00549.
9) FMN => FAD. Reaction R00161.

[Further reactions]
- Riboflavin => Reduced riboflavin. Reduced riboflavin + NADP+ <=> Riboflavin + NADPH + H+ (R05707, EC 1.5.1.41). Catalysed by NAD(P)H-flavin reductase: fre (JM642_18120).
- FMN => Reduced FMN. Reduced FMN + NAD+ <=> FMN + NADH + H+ (R05705, EC 1.5.1.41). Catalysed by NAD(P)H-flavin reductase: fre.
- Riboflavin => Reduced riboflavin. Reduced riboflavin + NAD+ <=> Riboflavin + NADH + H+ (R09750, EC 1.5.1.41). Catalysed by NAD(P)H-flavin reductase: fre.
- Dimethylallyl diphosphate => Dimethylallyl phosphate. Dimethylallyl diphosphate + H2O <=> Dimethylallyl phosphate + Orthophosphate (R12896, EC 3.6.1.-). Catalysed by ADP-ribose diphosphatase: nudF (JM642_03920).

[Modules complete in this genome]
- Riboflavin biosynthesis, plants and bacteria, GTP => riboflavin/FMN/FAD (M00125)
